The Consensus Genome-Scale Metabolic Model of Yeast (hongzhonglu/digital_cell_course): Pentose and glucuronate interconversions
Organism: Saccharomyces cerevisiae S288C
7 reactions and 3 genes.

1. arabinose reductase, EC 1.1.1.-, 1.1.1.21
   H+ + L-arabinose + NADPH → L-arabinitol + NADP(+)  (cytoplasm)
   Genes: GRE3 [YHR104W]

2. L-arabinitol:NAD+ 4-oxidoreductase (L-xylulose-forming), EC 1.1.1.12
   L-arabinitol + NAD → H+ + NADH + L-xylulose  (cytoplasm)
   Note: added after the Biolog update (PR #149); rhea:16381;D-arabinose_C Source | MetaNetX ID curated (PR #220)

3. Xylitol:NADP+ 4-oxidoreductase (L-xylulose-forming), EC 1.1.1.10
   H+ + NADPH + L-xylulose ⇌ NADP(+) + xylitol  (cytoplasm)
   Note: added after the Biolog update (PR #149); rhea:17025;D-arabinose_C Source

4. xylitol dehydrogenase (D-xyulose-forming), EC 1.1.1.9
   NAD + xylitol → D-xylulose + H+ + NADH  (cytoplasm)
   Genes: XYL2 [YLR070C]

5. xylulokinase, EC 2.7.1.17
   ATP + D-xylulose → ADP + D-xylulose 5-phosphate + H+  (cytoplasm)
   Genes: XKS1 [YGR194C]

6. xylose reductase, EC 1.1.1.-, 1.1.1.21
   D-xylose + H+ + NADPH → NADP(+) + xylitol  (cytoplasm)
   Genes: GRE3 [YHR104W]

7. D-arabinitol:NAT 4-oxidoreductase, EC 1.1.1.11
   NAD + D-arabinitol → D-xylulose + H+ + NADH  (cytoplasm)
   Note: added after the Biolog update (PR #149); rhea:17921;D-arabinose_C Source